Glycine, serine and threonine metabolism in an organism or community that the file does not name
Subsystem of 1496.1556.PATRIC.KEGGprot.bhi (csbl/cdifficile_diet_interactions), a genome-scale metabolic model of an organism or community that the file does not name. It holds 21 reactions and 31 genes.
The model file names no subsystems; reactions are grouped by the subsystem or pathway that their identifiers have in BiGG, VMH, KEGG or MetaCyc, so a group may be only a fragment of its pathway.
The model names genes by KEGG entries, such as fpl:Ferp_0598. These are probably homologs, not this organism's own genes.

1. L-O-Phosphoserine phosphohydrolase (rxn30983_c), EC 3.1.3.3
   phosphoserine + H2O → Phosphate + L-Serine  (cytosol)
   Genes: fpl:Ferp_0598 or pdc:CDIF630_02014

2. Serine--Glyoxylate Aminotransferase (rxn33134_c), EC 2.6.1.45
   Glyoxalate + L-Serine ⇌ Hydroxypyruvate + Glycine  (cytosol)
   Genes: pcl:Pcal_1612 or cex:CSE_12940

3. Glycine Transaminase (rxn35212_c), EC 2.6.1.4, 2.6.1.44
   L-Glutamate + Glyoxalate ⇌ 2-Oxoglutarate + Glycine  (cytosol)
   Genes: pcl:Pcal_1612 or cex:CSE_12940

4. L-2,4-diaminobutyrate:2-oxoglutarate 4-aminotransferase (rxn04786_c), EC 2.6.1.-, 2.6.1.76
   L-Glutamate + L-Aspartate4-semialdehyde ⇌ L-2,4-Diaminobutyrate + 2-Oxoglutarate  (cytosol)
   Genes: pbh:AAW51_2718

5. Rxn0-5234.M.Chlamyexp.L-Allo-Threonine (rxn38981_c), EC 4.1.2.48, 4.1.2.49, 4.1.2.5
   L-Allothreonine ⇌ Glycine + Acetaldehyde  (cytosol)
   Genes: cdc:CD196_2431

6. Threonine Aldolase (rxn35214_c), EC 4.1.2.5
   L-Threonine ⇌ Glycine + Acetaldehyde  (cytosol)
   Genes: cdc:CD196_2431

7. 5,10-Methylenetetrahydrofolate:glycine hydroxymethyltransferase (rxn38130_c), EC 2.1.2.1
   L-Serine + Tetrahydrofolate ⇌ H2O + Glycine + 5-10-Methylenetetrahydrofolate  (cytosol)
   Genes: cdf:CD630_27260 or cdf:CD630_28340

8. S-Aminomethyldihydrolipoylprotein:(6S)-Tetrahydrofolate Aminomethyltransferase (Ammonia-Forming) (rxn06600_c), EC 2.1.2.10
   S-Aminomethyldihydrolipoylprotein + Tetrahydrofolate ⇌ Dihydrolipolprotein + NH3 + 5-10-Methylenetetrahydrofolate  (cytosol)
   Genes: dsl:Dacsa_3563

9. Serine--Pyruvate Aminotransferase (rxn33642_c), EC 2.6.1.51
   Pyruvate + L-Serine ⇌ L-Alanine + Hydroxypyruvate  (cytosol)
   Genes: pcl:Pcal_1612 or cex:CSE_12940

10. L-Serine Ammonia-Lyase (rxn32961_c), EC 4.2.1.13, 4.3.1.17, 4.3.1.19
   L-Serine → NH3 + Pyruvate  (cytosol)
   Genes: cdf:CD630_25140 or cdf:CD630_32220

11. Phosphoglycerate Dehydrogenase (rxn31801_c), EC 1.1.1.95
   3-Phosphoglycerate + NAD ⇌ 3-Phosphonooxypyruvate + NADH + H+  (cytosol)
   Genes: cdf:CD630_09950 or lku:APS55_04210

12. Homoserine Dehydrogenase (rxn27933_c), EC 1.1.1.3
   L-Homoserine + NAD ⇌ L-Aspartate4-semialdehyde + NADH + H+  (cytosol)
   Genes: cdc:CD196_1025 or cfu:CFU_2457 or cdf:CD630_15800

13. Homoserine Dehydrogenase (rxn27932_c), EC 1.1.1.3
   NADP + L-Homoserine ⇌ NADPH + H+ + L-Aspartate4-semialdehyde  (cytosol)
   Genes: cdc:CD196_1025 or cfu:CFU_2457 or cdf:CD630_15800

14. Aspartate-Semialdehyde Dehydrogenase (rxn33374_c), EC 1.2.1.11
   NADPH + H+ + 4-Phospho-L-aspartate ⇌ NADP + Phosphate + L-Aspartate4-semialdehyde  (cytosol)
   Genes: cdf:CD630_32240 or kci:CKCE_0405

15. Creatine amidinohydrolase (rxn01142_c), EC 3.5.3.3
   Creatine + H2O → Urea + Sarcosine  (cytosol)
   Genes: cfn:CFAL_02435 or apm:HIMB5_00002710 or mamo:A6B35_32655

16. ATP:L-homoserine O-phosphotransferase (rxn38153_c), EC 2.7.1.39
   ATP + L-Homoserine → O-Phospho-L-homoserine + ADP + H+  (cytosol)
   Genes: hsw:Hsw_PA0101 or cdf:CD630_21190

17. O-Phospho-L-homoserine phospho-lyase (adding water) (rxn31088_c), EC 4.2.3.1, 4.2.99.2
   H2O + O-Phospho-L-homoserine → Phosphate + L-Threonine  (cytosol)
   Genes: cdf:CD630_21180 or bcg:BCG9842_B3356

18. L-Threonine:NAD+ oxidoreductase (rxn33043_c), EC 1.1.1.103
   L-Threonine + NAD ⇌ L-2-Amino-acetoacetate + NADH + H+  (cytosol)
   Genes: fek:C1H87_02770

19. Aspartate Kinase (rxn27724_c), EC 2.7.2.4
   ATP + L-Aspartate ⇌ 4-Phospho-L-aspartate + ADP  (cytosol)
   Genes: cdf:CD630_13220 or cdf:CD630_20540

20. R09800 (rxn16641_c), EC 3.5.4.44
   Ectoine + H2O ⇌ (2S)-2-acetamido-4-aminobutanoate  (cytosol)
   Genes: bco:Bcell_3360 or keb:GXN75_13265

21. D-Serine Ammonia-Lyase (rxn32727_c), EC 4.3.1.18
   D-Serine → NH3 + Pyruvate  (cytosol)
   Genes: ppr:PBPRA1270

Genes: fpl:Ferp_0598, pdc:CDIF630_02014, cdf:CD630_09950, lku:APS55_04210, pcl:Pcal_1612, cex:CSE_12940, cdc:CD196_1025, cfu:CFU_2457, cdf:CD630_15800, cfn:CFAL_02435, apm:HIMB5_00002710, mamo:A6B35_32655, hsw:Hsw_PA0101, cdf:CD630_21190, pbh:AAW51_2718, cdf:CD630_13220, cdf:CD630_20540, fek:C1H87_02770, cdc:CD196_2431, cdf:CD630_27260, cdf:CD630_28340, bco:Bcell_3360, keb:GXN75_13265, cdf:CD630_32240, kci:CKCE_0405, dsl:Dacsa_3563, cdf:CD630_21180, bcg:BCG9842_B3356, cdf:CD630_25140, cdf:CD630_32220, ppr:PBPRA1270